One subsystem of KBase model GCF_000022265.1, a genome-scale metabolic model of Geotalea daltonii FRC-32: 8 reactions and 19 genes.
The model file names no subsystems; reactions are grouped by the subsystem or pathway that their identifiers have in BiGG, VMH, KEGG or MetaCyc, so a group may be only a fragment of its pathway.

- H2O [cytosol] + ATP [cytosol] + Cd2+ [cytosol] -> ADP [cytosol] + Phosphate [cytosol] + H+ [cytosol] + Cd2+ [extracellular space]. Cadmium-translocating P-type ATPase (EC 3.6.3.3, 3.6.3.46, 3.A.3.-.-), encoded by GEOB_RS04085 and GEOB_RS04385.
- H2O [cytosol] + ATP [cytosol] + Fe2+ [extracellular space] -> ADP [cytosol] + Phosphate [cytosol] + H+ [cytosol] + Fe2+ [cytosol]. iron (II) transport via ABC system, encoded by GEOB_RS11210.
- H2O [cytosol] + ATP [cytosol] + Phosphate [extracellular space] <-> ADP [cytosol] + 2 Phosphate [cytosol] + H+ [cytosol]. phosphate-transporting ATPase (EC 3.6.3.27, 3.A.1.7.-, 7.3.2.1), encoded by GEOB_RS09900 and GEOB_RS09995 and GEOB_RS00245 and GEOB_RS06760 and GEOB_RS06745 and GEOB_RS10005 and GEOB_RS09990 and GEOB_RS17245 and GEOB_RS10000 and GEOB_RS09935.
- H2O [cytosol] + ATP [cytosol] + Zn2+ [extracellular space] -> ADP [cytosol] + Phosphate [cytosol] + Zn2+ [cytosol] + H+ [cytosol]. zinc transport via ABC system (EC 3.A.1.15.-, 7.2.2.s), encoded by GEOB_RS00220 and GEOB_RS00225 and GEOB_RS00215.
- H2O [cytosol] + ATP [cytosol] + Sulfate [extracellular space] -> ADP [cytosol] + Phosphate [cytosol] + Sulfate [cytosol] + H+ [cytosol]. sulfate-transporting ATPase (EC 3.6.3.25), encoded by GEOB_RS08230 and GEOB_RS08235 and GEOB_RS08225.
- H2O [cytosol] + ATP [cytosol] + fe3 [extracellular space] -> ADP [cytosol] + Phosphate [cytosol] + H+ [cytosol] + fe3 [cytosol]. ATP phosphohydrolase (ferric-ion-transporting) (EC 3.6.3.30, 7.2.2.e), no gene assigned.
- H2O [cytosol] + ATP [cytosol] + Hg2+ [cytosol] -> ADP [cytosol] + Phosphate [cytosol] + H+ [cytosol] + Hg2+ [extracellular space]. Mercury (Hg+2) ABC transporter, encoded by GEOB_RS04085 and GEOB_RS04385.
- H2O [cytosol] + ATP [cytosol] + H2S2O3 [extracellular space] -> ADP [cytosol] + Phosphate [cytosol] + H+ [cytosol] + H2S2O3 [cytosol]. thiosulfate transport via ABC system (EC 3.6.3.25, 7.3.2.d), encoded by GEOB_RS08235.

Genes: GEOB_RS04085, GEOB_RS04385, GEOB_RS11210, GEOB_RS09900, GEOB_RS09995, GEOB_RS00245, GEOB_RS06760, GEOB_RS06745, GEOB_RS10005, GEOB_RS09990, GEOB_RS17245, GEOB_RS10000, GEOB_RS09935, GEOB_RS00220, GEOB_RS00225, GEOB_RS00215, GEOB_RS08230, GEOB_RS08235, GEOB_RS08225

Subsystem: Inorganic Ion Transport and Metabolism